Pathway: Xylene degradation - Streptomyces sp. SAT1
KEGG pathway strt00622
Organism: Streptomyces sp. SAT1 (Prokaryotes > Bacteria > Actinomycetota > Streptomyces)
Genes are placed on KEGG's reference pathway by orthology. The organism may not use every step.
Class: Metabolism > Xenobiotics biodegradation and metabolism

[Xylene degradation, xylene => methylbenzoate (module M00537, partly present)]
(1) p-Xylene => 4-Methylbenzyl alcohol. Reaction R05288. No gene is listed for this step.
(2) 4-Methylbenzyl alcohol => p-Tolualdehyde. 4-Methylbenzyl alcohol + NAD+ <=> p-Tolualdehyde + NADH + H+ (R05282, EC 1.1.1.90). Catalysed by aryl-alcohol dehydrogenase: A8713_30880.
(3) p-Tolualdehyde => Toluate. p-Tolualdehyde + NADP+ + H2O <=> Toluate + NADPH + H+ (R05289, EC 1.2.1.28). Catalysed by benzaldehyde dehydrogenase (NAD): A8713_01940.
(4) New starting compound: o-Xylene => 2-Methylbenzyl alcohol. Reaction R05442. No gene is listed for this step.
(5) 2-Methylbenzyl alcohol => 2-Methylbenzaldehyde. 2-Methylbenzyl alcohol + NAD+ <=> 2-Methylbenzaldehyde + NADH + H+ (R05348, EC 1.1.1.90). Catalysed by aryl-alcohol dehydrogenase: A8713_30880.
(6) 2-Methylbenzaldehyde => o-Toluate. 2-Methylbenzaldehyde + NADP+ + H2O <=> o-Toluate + NADPH + H+ (R05663, EC 1.2.1.28). Catalysed by benzaldehyde dehydrogenase (NAD): A8713_01940.
(7) New starting compound: m-Xylene => 3-Methylbenzyl alcohol. Reaction R05443. No gene is listed for this step.
(8) 3-Methylbenzyl alcohol => 3-Methylbenzaldehyde. 3-Methylbenzyl alcohol + NAD+ <=> 3-Methylbenzaldehyde + NADH + H+ (R05347, EC 1.1.1.90). Catalysed by aryl-alcohol dehydrogenase: A8713_30880.
(9) 3-Methylbenzaldehyde => m-Methylbenzoate. 3-Methylbenzaldehyde + NADP+ + H2O <=> m-Methylbenzoate + NADPH + H+ (R05664, EC 1.2.1.28). Catalysed by benzaldehyde dehydrogenase (NAD): A8713_01940.

[Further reactions]
2-Hydroxy-2,4-pentadienoate => 4-Hydroxy-2-oxopentanoate. 2-Hydroxy-2,4-pentadienoate + H2O <=> 4-Hydroxy-2-oxopentanoate (R02601, EC 4.2.1.80). Catalysed by 2-keto-4-pentenoate hydratase: A8713_24495.
4-Hydroxy-2-oxopentanoate => Pyruvate + Acetaldehyde. Acetaldehyde + Pyruvate <=> 4-Hydroxy-2-oxopentanoate (R00750, EC 4.1.3.39). Catalysed by 4-hydroxy 2-oxovalerate aldolase: A8713_24505.
Acetaldehyde <=> Acetyl-CoA. Acetaldehyde + CoA + NAD+ <=> Acetyl-CoA + NADH + H+ (R00228, EC 1.2.1.10). Catalysed by acetaldehyde dehydrogenase: A8713_24500.
2-Hydroxy-5-methyl-cis,cis-muconic semialdehyde => 2-Hydroxy-5-methyl-cis,cis-muconate. 2-Hydroxy-5-methyl-cis,cis-muconic semialdehyde + NAD+ + H2O <=> 2-Hydroxy-5-methyl-cis,cis-muconate + NADH + H+ (R05353, EC 1.2.1.85). Catalysed by aminomuconate-semialdehyde/2-hydroxymuconate-6-semialdehyde dehydrogenase: A8713_24460.
2-Oxo-5-methyl-cis-muconate => 2-Hydroxy-cis-hex-2,4-dienoate. 2-Oxo-5-methyl-cis-muconate <=> 2-Hydroxy-cis-hex-2,4-dienoate + CO2 (R05374, EC 4.1.1.77). Catalysed by 2-oxo-3-hexenedioate decarboxylase: A8713_24465.
